One subsystem of test_model (kaist-sbml/gem), a genome-scale metabolic model of Salmonella enterica subsp. enterica serovar Typhimurium str. LT2: 3 reactions and 3 genes.

1. glutaminase, EC 1.4.1.13, 1.4.7.1, 3.5.1.2
   H2O + L-Glutamine => Ammonium + L-Glutamate  (cytoplasm)
   Genes: yneH

2. glutamate dehydrogenase NADP, EC 1.4.1.13, 1.4.1.3, 1.4.1.4
   H2O + L-Glutamate + Nicotinamide-adenine-dinucleotide-phosphate <=> Ammonium + Nicotinamide-adenine-dinucleotide-phosphate--reduced + H + 2-Oxoglutarate  (cytoplasm)
   Genes: gdhA

3. glutaminase, EC 1.4.1.13, 1.4.7.1, 3.5.1.2
   L-Glutamine + H2O => Ammonium + L-Glutamate  (periplasm)
   Genes: ansB

Subsystem: Glutamate Metabolism